# Metabolic pathways - Lactobacillus acetotolerans (part 3 of 3)
KEGG pathway lae01100
Organism: Lactobacillus acetotolerans (Prokaryotes > Bacteria > Bacilli > Lactobacillus)
Projected from a reference pathway through KEGG orthologs, so not all of it need apply to this organism.

## Further reactions
* meso-2,6-Diaminoheptanedioate <=> UDP-N-acetylmuramoyl-L-alanyl-gamma-D-glutamyl-meso-2,6-diaminopimelate. ATP + UDP-N-acetylmuramoyl-L-alanyl-D-glutamate + meso-2,6-Diaminoheptanedioate <=> ADP + Orthophosphate + UDP-N-acetylmuramoyl-L-alanyl-gamma-D-glutamyl-meso-2,6-diaminopimelate (R02788, EC 6.3.2.13). Catalysed by UDP-N-acetylmuramoyl-L-alanyl-D-glutamate--2,6-diaminopimelate ligase: LBAT_1445.
* UDP-N-acetylmuramoyl-L-alanyl-gamma-D-glutamyl-meso-2,6-diaminopimelate <=> UDP-N-acetylmuramoyl-L-alanyl-D-glutamyl-6-carboxy-L-lysyl-D-alanyl-D-alanine. ATP + UDP-N-acetylmuramoyl-L-alanyl-gamma-D-glutamyl-meso-2,6-diaminopimelate + D-Alanyl-D-alanine <=> ADP + Orthophosphate + UDP-N-acetylmuramoyl-L-alanyl-D-glutamyl-6-carboxy-L-lysyl-D-alanyl-D-alanine (R04617, EC 6.3.2.10). Catalysed by UDP-N-acetylmuramoyl-tripeptide--D-alanyl-D-alanine ligase: LBAT_0330.
* UDP-N-acetylmuramoyl-L-alanyl-D-glutamyl-6-carboxy-L-lysyl-D-alanyl-D-alanine <=> Undecaprenyl-diphospho-N-acetylmuramoyl-L-alanyl-D-glutamyl-meso-2,6-diaminopimeloyl-D-alanyl-D-alanine. UDP-N-acetylmuramoyl-L-alanyl-D-glutamyl-6-carboxy-L-lysyl-D-alanyl-D-alanine + di-trans,poly-cis-Undecaprenyl phosphate <=> UMP + Undecaprenyl-diphospho-N-acetylmuramoyl-L-alanyl-D-glutamyl-meso-2,6-diaminopimeloyl-D-alanyl-D-alanine (R05630, EC 2.7.8.13). Catalysed by phospho-N-acetylmuramoyl-pentapeptide-transferase: LBAT_1024.
* Undecaprenyl-diphospho-N-acetylmuramoyl-L-alanyl-D-glutamyl-meso-2,6-diaminopimeloyl-D-alanyl-D-alanine <=> Undecaprenyl-diphospho-N-acetylmuramoyl-(N-acetylglucosamine)-L-alanyl-D-glutamyl-meso-2,6-diaminopimeloyl-D-alanyl-D-alanine. Undecaprenyl-diphospho-N-acetylmuramoyl-L-alanyl-D-glutamyl-meso-2,6-diaminopimeloyl-D-alanyl-D-alanine + UDP-N-acetyl-alpha-D-glucosamine <=> Undecaprenyl-diphospho-N-acetylmuramoyl-(N-acetylglucosamine)-L-alanyl-D-glutamyl-meso-2,6-diaminopimeloyl-D-alanyl-D-alanine + UDP (R05032, EC 2.4.1.227). Catalysed by UDP-N-acetylglucosamine--N-acetylmuramyl-(pentapeptide) pyrophosphoryl-undecaprenol N-acetylglucosamine transferase: LBAT_1022.
* Sucrose <=> D-Glucose + D-Fructose. Sucrose + H2O <=> D-Fructose + D-Glucose (R00801, EC 3.2.1.20, 3.2.1.26). Catalysed by alpha-glucosidase: LBAT_1201, LBAT_1508; beta-fructofuranosidase: LBAT_0454.
* alpha,alpha-Trehalose <=> D-Glucose. alpha,alpha-Trehalose + Orthophosphate <=> D-Glucose + beta-D-Glucose 1-phosphate (R02727, EC 2.4.1.64). Catalysed by alpha,alpha-trehalose phosphorylase: LBAT_0965.
* alpha,alpha'-Trehalose 6-phosphate <=> D-Glucose. H2O + alpha,alpha'-Trehalose 6-phosphate <=> D-Glucose + D-Glucose 6-phosphate (R00837, EC 3.2.1.93). Catalysed by trehalose-6-phosphate hydrolase: LBAT_0066.
* Nicotinate D-ribonucleotide <=> Nicotinate. Nicotinate D-ribonucleotide + Diphosphate + ADP + Orthophosphate <=> Nicotinate + 5-Phospho-alpha-D-ribose 1-diphosphate + ATP + H2O + H+ (R01724, EC 6.3.4.21). Catalysed by nicotinate phosphoribosyltransferase: LBAT_1318.
* NAD+ <=> NADP+. ATP + NAD+ <=> ADP + NADP+ (R00104, EC 2.7.1.23). Catalysed by NAD+ kinase: LBAT_1204.
* NAD+ <=> Nicotinamide. NAD+ + Histone N6-acetyl-L-lysine + H2O <=> Nicotinamide + Histone-L-lysine + O-Acetyl-ADP-ribose + H+ (R10633, EC 2.3.1.286). Catalysed by NAD-dependent protein deacetylase/lipoamidase: LBAT_0137, LBAT_0590.
* NAD+ <=> Nicotinamide. NAD+ + Protein N6-acetyl-L-lysine + H2O <=> Nicotinamide + Protein lysine + O-Acetyl-ADP-ribose + H+ (R10634, EC 2.3.1.286). Catalysed by NAD-dependent protein deacetylase/lipoamidase: LBAT_0137, LBAT_0590.
* dGDP <=> dGTP. dGTP + Pyruvate <=> dGDP + Phosphoenolpyruvate (R01858, EC 2.7.1.40). Catalysed by pyruvate kinase: LBAT_0944.
* dGDP <=> dGMP. ATP + dGMP <=> ADP + dGDP (R02090, EC 2.7.4.8). Catalysed by guanylate kinase: LBAT_0643, LBAT_1415.
* dCDP <=> dCMP. ATP + dCMP <=> ADP + dCDP (R01665, EC 2.7.4.25). Catalysed by CMP/dCMP kinase: LBAT_0935.
* L-Alanine <=> D-Alanine (R00401, EC 5.1.1.1). Catalysed by alanine racemase: LBAT_0333.
* D-Gluconic acid <=> 6-Phospho-D-gluconate. ATP + D-Gluconic acid <=> ADP + 6-Phospho-D-gluconate (R01737, EC 2.7.1.12). Catalysed by gluconokinase: LBAT_0421.
* Thymidine <=> dTMP. ATP + Thymidine <=> ADP + dTMP (R01567, EC 2.7.1.21). Catalysed by thymidine kinase: LBAT_1066.
* Biotin <=> Biotinyl-5'-AMP. ATP + Biotin <=> Diphosphate + Biotinyl-5'-AMP (R01074, EC 6.3.4.15). Catalysed by BirA family transcriptional regulator, biotin operon repressor / biotin---[acetyl-CoA-carboxylase] ligase: LBAT_0622.
* Biotinyl-5'-AMP <=> Holo-[carboxylase]. Biotinyl-5'-AMP + Apo-[carboxylase] <=> AMP + Holo-[carboxylase] (R05145, EC 6.3.4.15). Catalysed by BirA family transcriptional regulator, biotin operon repressor / biotin---[acetyl-CoA-carboxylase] ligase: LBAT_0622.
* Starch <=> Dextrin. Starch <=> Dextrin + Maltose (R02112, EC 3.2.1.133). Catalysed by cyclomaltodextrinase / maltogenic alpha-amylase / neopullulanase: LBAT_1507.
* Cyclomaltodextrin <=> Maltodextrin. Cyclomaltodextrin + H2O <=> Maltodextrin (R03122, EC 3.2.1.54). Catalysed by cyclomaltodextrinase / maltogenic alpha-amylase / neopullulanase: LBAT_1507.
* Maltodextrin <=> Maltose. Maltodextrin + H2O <=> Maltose (R11262, EC 3.2.1.133). Catalysed by cyclomaltodextrinase / maltogenic alpha-amylase / neopullulanase: LBAT_1507.
* Maltose <=> D-Glucose. Maltose + H2O <=> 2 D-Glucose (R00028, EC 3.2.1.20). Catalysed by alpha-glucosidase: LBAT_1201, LBAT_1508.
* Maltose <=> D-Glucose. Maltose + Orthophosphate <=> D-Glucose + beta-D-Glucose 1-phosphate (R01555, EC 2.4.1.8). Catalysed by maltose phosphorylase: LBAT_1506.
* Tetrahydrobiopterin <=> 7,8-Dihydrobiopterin. Tetrahydrobiopterin + NADP+ <=> 7,8-Dihydrobiopterin + NADPH + H+ (R11765, EC 1.5.1.3). Catalysed by dihydrofolate reductase: LBAT_0749.
* Reduced FMN <=> FMN. Reduced FMN + NADP+ <=> FMN + NADPH + H+ (R05706, EC 1.5.1.38). Catalysed by FMN reductase (NADPH): LBAT_1345.
* Propanoate <=> Propanoyl-CoA. Acetyl-CoA + Propanoate <=> Acetate + Propanoyl-CoA (R00928, EC 2.8.3.1). Catalysed by propionate CoA-transferase: LBAT_0280.
* Propanoate <=> Propanoyl phosphate. ATP + Propanoate <=> ADP + Propanoyl phosphate (R01353, EC 2.7.2.1). Catalysed by acetate kinase: LBAT_1091.
* D-Tagatose 6-phosphate <=> D-Tagatose 1,6-bisphosphate. D-Tagatose 6-phosphate + ATP <=> D-Tagatose 1,6-bisphosphate + ADP (R03236, EC 2.7.1.11). Catalysed by 6-phosphofructokinase 1: LBAT_0945.
* D-Tagatose 6-phosphate <=> D-Tagatose 1,6-bisphosphate. CTP + D-Tagatose 6-phosphate <=> CDP + D-Tagatose 1,6-bisphosphate (R03237, EC 2.7.1.11). Catalysed by 6-phosphofructokinase 1: LBAT_0945.
* D-Tagatose 6-phosphate <=> D-Tagatose 1,6-bisphosphate. UTP + D-Tagatose 6-phosphate <=> UDP + D-Tagatose 1,6-bisphosphate (R03238, EC 2.7.1.11). Catalysed by 6-phosphofructokinase 1: LBAT_0945.
* D-Tagatose 6-phosphate <=> D-Tagatose 1,6-bisphosphate. ITP + D-Tagatose 6-phosphate <=> IDP + D-Tagatose 1,6-bisphosphate (R03239, EC 2.7.1.11). Catalysed by 6-phosphofructokinase 1: LBAT_0945.
* Glycerone <=> Glycerone phosphate. Phosphoenolpyruvate + Glycerone <=> Pyruvate + Glycerone phosphate (R01012, EC 2.7.1.121). Catalysed by phosphoenolpyruvate---glycerone phosphotransferase subunit DhaK: LBAT_0203; phosphoenolpyruvate---glycerone phosphotransferase subunit DhaL: LBAT_0202; phosphoenolpyruvate---glycerone phosphotransferase subunit DhaM: LBAT_0201.
* Glycerone <=> Glycerol. Glycerol + NAD+ <=> Glycerone + NADH + H+ (R01034, EC 1.1.1.6). Catalysed by glycerol dehydrogenase: LBAT_0209.
* 3,4-Dihydroxymandelaldehyde <=> 3,4-Dihydroxyphenylethyleneglycol. 3,4-Dihydroxyphenylethyleneglycol + NAD+ <=> 3,4-Dihydroxymandelaldehyde + NADH + H+ (R04880, EC 1.1.1.1). Catalysed by acetaldehyde dehydrogenase / alcohol dehydrogenase: LBAT_1353.
* 3'-Phosphoadenylyl sulfate <=> Adenylyl sulfate. 3'-Phosphoadenylyl sulfate + H2O <=> Adenylyl sulfate + Orthophosphate (R00508, EC 3.1.3.7). Catalysed by bifunctional oligoribonuclease and PAP phosphatase NrnA: LBAT_0464.
* Galactitol <=> Galactitol 1-phosphate. Galactitol + Protein N(pi)-phospho-L-histidine <=> Galactitol 1-phosphate + Protein histidine (R05570, EC 2.7.1.200). Catalysed by galactitol PTS system EIIA component: LBAT_0301; galactitol PTS system EIIC component: LBAT_0303.
* Raffinose <=> Melibiose. Raffinose + H2O <=> Melibiose + D-Fructose (R02410, EC 3.2.1.26). Catalysed by beta-fructofuranosidase: LBAT_0454.
* Stachyose <=> D-Gal alpha 1->6D-Gal alpha 1->6D-Glucose. Stachyose + H2O <=> D-Gal alpha 1->6D-Gal alpha 1->6D-Glucose + D-Fructose (R03635, EC 3.2.1.26). Catalysed by beta-fructofuranosidase: LBAT_0454.
* sn-Glycerol 3-phosphate <=> Glycerone phosphate. sn-Glycerol 3-phosphate + NAD+ <=> Glycerone phosphate + NADH + H+ (R00842, EC 1.1.1.94). Catalysed by glycerol-3-phosphate dehydrogenase (NAD(P)+): LBAT_1153.
* sn-Glycerol 3-phosphate <=> Glycerone phosphate. sn-Glycerol 3-phosphate + NADP+ <=> Glycerone phosphate + NADPH + H+ (R00844, EC 1.1.1.94). Catalysed by glycerol-3-phosphate dehydrogenase (NAD(P)+): LBAT_1153.
* sn-Glycerol 3-phosphate <=> Glycerone phosphate. sn-Glycerol 3-phosphate + Oxygen <=> Glycerone phosphate + Hydrogen peroxide (R00846, EC 1.1.3.21). Catalysed by alpha-glycerophosphate oxidase: LBAT_0780.
* sn-Glycerol 3-phosphate <=> Glycerol. ATP + Glycerol <=> ADP + sn-Glycerol 3-phosphate (R00847, EC 2.7.1.30). Catalysed by glycerol kinase: LBAT_0779, LBAT_1524.
* sn-Glycerol 3-phosphate <=> 1-Acyl-sn-glycerol 3-phosphate. Acyl phosphate + sn-Glycerol 3-phosphate <=> 1-Acyl-sn-glycerol 3-phosphate + Orthophosphate (R12241, EC 2.3.1.275). Catalysed by acyl phosphate:glycerol-3-phosphate acyltransferase: LBAT_0221, LBAT_0911.
* 1,2-Diacyl-sn-glycerol <=> Phosphatidate. ATP + 1,2-Diacyl-sn-glycerol <=> ADP + Phosphatidate (R02240, EC 2.7.1.107). Catalysed by diacylglycerol kinase (ATP): LBAT_1304.
* Diglucosyldiacylglycerol <=> Glycerophosphoglycoglycerolipid. Phosphatidylglycerol + Diglucosyldiacylglycerol <=> 1,2-Diacyl-sn-glycerol + Glycerophosphoglycoglycerolipid (R05081, EC 2.7.8.20). Catalysed by lipoteichoic acid synthase: LBAT_0493, LBAT_1074.
* 1,2-Diacyl-sn-glycerol <=> 1,2-Diacyl-3-alpha-D-glucosyl-sn-glycerol. UDP-glucose + 1,2-Diacyl-sn-glycerol <=> UDP + 1,2-Diacyl-3-alpha-D-glucosyl-sn-glycerol (R10850, EC 2.4.1.337). Catalysed by 1,2-diacylglycerol 3-alpha-glucosyltransferase: LBAT_0490.
* alpha-Kojibiosyldiacylglycerol <=> Glycerophosphoglycoglycerolipid. Phosphatidylglycerol + alpha-Kojibiosyldiacylglycerol <=> 1,2-Diacyl-sn-glycerol + Glycerophosphoglycoglycerolipid (R10849, EC 2.7.8.20). Catalysed by lipoteichoic acid synthase: LBAT_0493, LBAT_1074.
* N-Acetyl-D-glucosamine 6-phosphate <=> D-Glucosamine 6-phosphate. N-Acetyl-D-glucosamine 6-phosphate + H2O <=> D-Glucosamine 6-phosphate + Acetate (R02059, EC 3.5.1.25). Catalysed by N-acetylglucosamine-6-phosphate deacetylase: LBAT_0164.
* N-Acetyl-D-glucosamine 6-phosphate <=> N-Acetylmuramic acid 6-phosphate. (R)-Lactate + N-Acetyl-D-glucosamine 6-phosphate <=> N-Acetylmuramic acid 6-phosphate + H2O (R08555, EC 4.2.1.126). Catalysed by N-acetylmuramic acid 6-phosphate etherase: LBAT_0264.
* CDP-diacylglycerol <=> Phosphatidylglycerophosphate. CDP-diacylglycerol + sn-Glycerol 3-phosphate <=> CMP + Phosphatidylglycerophosphate (R01801, EC 2.7.8.5). Catalysed by CDP-diacylglycerol---glycerol-3-phosphate 3-phosphatidyltransferase: LBAT_1185.
* Phosphatidylglycerophosphate <=> Phosphatidylglycerol. Phosphatidylglycerophosphate + H2O <=> Phosphatidylglycerol + Orthophosphate (R02029, EC 3.1.3.27). Catalysed by phosphatidylglycerophosphatase: LBAT_0548.
* Cardiolipin <=> Phosphatidylglycerol. 2 Phosphatidylglycerol <=> Cardiolipin + Glycerol (R07390, EC 2.7.8.-). Catalysed by cardiolipin synthase A/B: LBAT_0141, LBAT_0719.
* D-Glucose 6-phosphate <=> D-Fructose 6-phosphate (R00771, EC 5.3.1.9). Catalysed by glucose-6-phosphate isomerase: LBAT_1072.
* Cys-Gly <=> Glycine + L-Cysteine. Cys-Gly + H2O <=> L-Cysteine + Glycine (R00899, EC 3.4.11.2). Catalysed by aminopeptidase N: LBAT_1495.
* Glutathione <=> R-S-Glutathione. RX + Glutathione <=> Halide + R-S-Glutathione (R03522, EC 2.5.1.18). Catalysed by glutathione S-transferase: LBAT_0105.
* R-S-Cysteinylglycine <=> S-Substituted L-cysteine. R-S-Cysteinylglycine + H2O <=> S-Substituted L-cysteine + Glycine (R04951, EC 3.4.11.2). Catalysed by aminopeptidase N: LBAT_1495.
* L-Fuculose 1-phosphate <=> Glycerone phosphate. L-Fuculose 1-phosphate <=> Glycerone phosphate + (S)-Lactaldehyde (R02262, EC 4.1.2.17). Catalysed by L-fuculose-phosphate aldolase: LBAT_0306, LBAT_0310.
* Peptide <=> L-Proline. Peptide + H2O <=> L-Proline + Peptide (R00135, EC 3.4.11.5). Catalysed by proline iminopeptidase: LBAT_0270, LBAT_1384.
* L-Asparagine <=> L-Aspartate. ATP + L-Aspartate + Ammonia <=> AMP + Diphosphate + L-Asparagine (R00483, EC 6.3.1.1). Catalysed by aspartate--ammonia ligase: LBAT_1546.
* L-Asparagine <=> L-Aspartate. ATP + L-Aspartate + L-Glutamine + H2O <=> AMP + Diphosphate + L-Asparagine + L-Glutamate (R00578, EC 6.3.5.4). Catalysed by asparagine synthase (glutamine-hydrolysing): LBAT_0181.
* ITP <=> IMP. ITP + H2O <=> IMP + Diphosphate (R00720, EC 3.6.1.66). Catalysed by XTP/dITP diphosphohydrolase: LBAT_0476.
* Ethanol <=> Acetaldehyde. Ethanol + NAD+ <=> Acetaldehyde + NADH + H+ (R00754, EC 1.1.1.1). Catalysed by acetaldehyde dehydrogenase / alcohol dehydrogenase: LBAT_1353.
* D-Ribose <=> D-Ribose 5-phosphate. ATP + D-Ribose <=> ADP + D-Ribose 5-phosphate (R01051, EC 2.7.1.15). Catalysed by ribokinase: LBAT_1253.
* ADP-ribose <=> D-Ribose 5-phosphate. ADP-ribose + H2O <=> AMP + D-Ribose 5-phosphate (R01054, EC 3.6.1.13, 3.6.1.-). Catalysed by ADP-ribose diphosphatase: LBAT_1012.
* Butanal <=> Butanoyl-CoA. Butanal + CoA + NAD+ <=> Butanoyl-CoA + NADH + H+ (R01172, EC 1.2.1.10). Catalysed by acetaldehyde dehydrogenase / alcohol dehydrogenase: LBAT_1353.
* Acyl-[acyl-carrier protein] <=> trans-2,3-Dehydroacyl-[acyl-carrier protein]. Acyl-[acyl-carrier protein] + NADP+ <=> trans-2,3-Dehydroacyl-[acyl-carrier protein] + NADPH + H+ (R01404, EC 1.3.1.10). Catalysed by enoyl-[acyl-carrier protein] reductase I: LBAT_0620.
* Cob(I)alamin <=> Cobamide coenzyme. ATP + Cob(I)alamin <=> Triphosphate + Cobamide coenzyme (R01492, EC 2.5.1.17). Catalysed by cob(I)alamin adenosyltransferase: LBAT_0053.
* D-Mannitol 1-phosphate <=> D-Fructose 6-phosphate. D-Mannitol 1-phosphate + NAD+ <=> D-Fructose 6-phosphate + NADH + H+ (R00758, EC 1.1.1.17). Catalysed by mannitol-1-phosphate 5-dehydrogenase: LBAT_1119.
* (S)-Lactaldehyde <=> Methylglyoxal. (S)-Lactaldehyde + NAD+ <=> Methylglyoxal + NADH + H+ (R10715, EC 1.1.1.6). Catalysed by glycerol dehydrogenase: LBAT_0209.
* Nicotinamide D-ribonucleotide <=> NAD+. ATP + Nicotinamide D-ribonucleotide <=> Diphosphate + NAD+ (R00137, EC 2.7.7.18). Catalysed by nicotinate-nucleotide adenylyltransferase: LBAT_0550.
* Deoxyuridine <=> dUMP. ATP + Deoxyuridine <=> ADP + dUMP (R02099, EC 2.7.1.21). Catalysed by thymidine kinase: LBAT_1066.
* Mannitol <=> D-Mannitol 1-phosphate. Protein N(pi)-phospho-L-histidine + Mannitol <=> Protein histidine + D-Mannitol 1-phosphate (R02704, EC 2.7.1.197). Catalysed by mannitol PTS system EIIA component: LBAT_1120; mannitol PTS system EIICBA or EIICB component: LBAT_1121.
* beta-D-Fructose 6-phosphate <=> alpha-D-Glucose 6-phosphate. alpha-D-Glucose 6-phosphate <=> beta-D-Fructose 6-phosphate (R02740, EC 5.3.1.9). Catalysed by glucose-6-phosphate isomerase: LBAT_1072.
* 2-Deoxy-D-ribose 5-phosphate <=> D-Glyceraldehyde 3-phosphate. 2-Deoxy-D-ribose 5-phosphate <=> D-Glyceraldehyde 3-phosphate + Acetaldehyde (R01066, EC 4.1.2.4). Catalysed by deoxyribose-phosphate aldolase: LBAT_0755.
* 2-Deoxy-D-ribose 5-phosphate <=> Deoxyribose. 2-Deoxy-D-ribose 5-phosphate + ADP <=> Deoxyribose + ATP (R02750, EC 2.7.1.15). Catalysed by ribokinase: LBAT_1253.
* 3-Oxoacyl-[acyl-carrier protein] <=> (3R)-3-Hydroxyacyl-[acyl-carrier protein]. (3R)-3-Hydroxyacyl-[acyl-carrier protein] + NADP+ <=> 3-Oxoacyl-[acyl-carrier protein] + NADPH + H+ (R02767, EC 1.1.1.100). Catalysed by 3-oxoacyl-[acyl-carrier protein] reductase: LBAT_0613, LBAT_1187.
* (3R)-3-Hydroxyacyl-[acyl-carrier protein] <=> trans-2,3-Dehydroacyl-[acyl-carrier protein]. (3R)-3-Hydroxyacyl-[acyl-carrier protein] <=> trans-2,3-Dehydroacyl-[acyl-carrier protein] + H2O (R10208, EC 4.2.1.59). Catalysed by 3-hydroxyacyl-[acyl-carrier-protein] dehydratase: LBAT_0608, LBAT_0616.
* UDP-N-acetylmuramoyl-L-alanine <=> UDP-N-acetylmuramoyl-L-alanyl-D-glutamate. ATP + UDP-N-acetylmuramoyl-L-alanine + D-Glutamate <=> ADP + Orthophosphate + UDP-N-acetylmuramoyl-L-alanyl-D-glutamate (R02783, EC 6.3.2.9). Catalysed by UDP-N-acetylmuramoylalanine--D-glutamate ligase: LBAT_1023.
* UDP-N-acetylmuramoyl-L-alanyl-gamma-D-glutamyl-L-lysine <=> UDPMurNAc(oyl-L-Ala-D-gamma-Glu-L-Lys-D-Ala-D-Ala). ATP + UDP-N-acetylmuramoyl-L-alanyl-gamma-D-glutamyl-L-lysine + D-Alanyl-D-alanine <=> ADP + Orthophosphate + UDPMurNAc(oyl-L-Ala-D-gamma-Glu-L-Lys-D-Ala-D-Ala) (R04573, EC 6.3.2.10). Catalysed by UDP-N-acetylmuramoyl-tripeptide--D-alanyl-D-alanine ligase: LBAT_0330.
* UDPMurNAc(oyl-L-Ala-D-gamma-Glu-L-Lys-D-Ala-D-Ala) <=> MurAc(oyl-L-Ala-D-gamma-Glu-L-Lys-D-Ala-D-Ala)-diphospho-undecaprenol. UDPMurNAc(oyl-L-Ala-D-gamma-Glu-L-Lys-D-Ala-D-Ala) + di-trans,poly-cis-Undecaprenyl phosphate <=> UMP + MurAc(oyl-L-Ala-D-gamma-Glu-L-Lys-D-Ala-D-Ala)-diphospho-undecaprenol (R05629, EC 2.7.8.13). Catalysed by phospho-N-acetylmuramoyl-pentapeptide-transferase: LBAT_1024.
* MurAc(oyl-L-Ala-D-gamma-Glu-L-Lys-D-Ala-D-Ala)-diphospho-undecaprenol <=> Undecaprenyl-diphospho-N-acetylmuramoyl-(N-acetylglucosamine)-L-alanyl-gamma-D-glutamyl-L-lysyl-D-alanyl-D-alanine. MurAc(oyl-L-Ala-D-gamma-Glu-L-Lys-D-Ala-D-Ala)-diphospho-undecaprenol + UDP-N-acetyl-alpha-D-glucosamine <=> Undecaprenyl-diphospho-N-acetylmuramoyl-(N-acetylglucosamine)-L-alanyl-gamma-D-glutamyl-L-lysyl-D-alanyl-D-alanine + UDP (R05662, EC 2.4.1.227). Catalysed by UDP-N-acetylglucosamine--N-acetylmuramyl-(pentapeptide) pyrophosphoryl-undecaprenol N-acetylglucosamine transferase: LBAT_1022.
* Undecaprenyl-diphospho-N-acetylmuramoyl-(N-acetylglucosamine)-L-alanyl-gamma-D-glutamyl-L-lysyl-D-alanyl-D-alanine <=> Undecaprenyl-diphospho-N-acetylmuramoyl-(N-acetylglucosamine)-L-alanyl-D-isoglutaminyl-L-lysyl-D-alanyl-D-alanine. ATP + Undecaprenyl-diphospho-N-acetylmuramoyl-(N-acetylglucosamine)-L-alanyl-gamma-D-glutamyl-L-lysyl-D-alanyl-D-alanine + Ammonia <=> ADP + Orthophosphate + Undecaprenyl-diphospho-N-acetylmuramoyl-(N-acetylglucosamine)-L-alanyl-D-isoglutaminyl-L-lysyl-D-alanyl-D-alanine (R05030, EC 6.3.5.13). Catalysed by lipid II isoglutaminyl synthase (glutamine-hydrolysing): LBAT_1530; lipid II isoglutaminyl synthase (glutamine-hydrolysing): LBAT_1067.
* XTP <=> Xanthosine 5'-phosphate. XTP + H2O <=> Xanthosine 5'-phosphate + Diphosphate (R02720, EC 3.6.1.66). Catalysed by XTP/dITP diphosphohydrolase: LBAT_0476.
* Pantetheine <=> Pantetheine 4'-phosphate. ATP + Pantetheine <=> ADP + Pantetheine 4'-phosphate (R02971, EC 2.7.1.33). Catalysed by type I pantothenate kinase: LBAT_0285, LBAT_1386.
* 3-Mercaptolactate <=> Mercaptopyruvate. 3-Mercaptolactate + NAD+ <=> Mercaptopyruvate + NADH + H+ (R03104, EC 1.1.1.27). Catalysed by L-lactate dehydrogenase: LBAT_0335, LBAT_0566, LBAT_0817.
* UDP-N-acetylmuramoyl-L-alanine <=> UDP-N-acetylmuramate. ATP + UDP-N-acetylmuramate + L-Alanine <=> ADP + Orthophosphate + UDP-N-acetylmuramoyl-L-alanine (R03193, EC 6.3.2.8). Catalysed by UDP-N-acetylmuramate--alanine ligase: LBAT_0537.
* 2-Carboxy-2,5-dihydro-5-oxofuran-2-acetate <=> 2-Oxo-2,3-dihydrofuran-5-acetate. 2-Carboxy-2,5-dihydro-5-oxofuran-2-acetate <=> 2-Oxo-2,3-dihydrofuran-5-acetate + CO2 (R03470, EC 4.1.1.44). Catalysed by 4-carboxymuconolactone decarboxylase: LBAT_0589, LBAT_1513.
* 2',3'-Cyclic AMP <=> 3'-AMP. 2',3'-Cyclic AMP + H2O <=> 3'-AMP (R03537, EC 3.1.4.16). Catalysed by 2',3'-cyclic-nucleotide 2'-phosphodiesterase / 3'-nucleotidase: LBAT_0948.
* 3'-AMP <=> Adenosine. 3'-AMP + H2O <=> Adenosine + Orthophosphate (R01562, EC 3.1.3.6). Catalysed by 2',3'-cyclic-nucleotide 2'-phosphodiesterase / 3'-nucleotidase: LBAT_0948.
* 2',3'-Cyclic UMP <=> 3'-UMP. 2',3'-Cyclic UMP + H2O <=> 3'-UMP (R03538, EC 3.1.4.16). Catalysed by 2',3'-cyclic-nucleotide 2'-phosphodiesterase / 3'-nucleotidase: LBAT_0948.
* 3'-UMP <=> Uridine. 3'-UMP + H2O <=> Uridine + Orthophosphate (R01877, EC 3.1.3.6). Catalysed by 2',3'-cyclic-nucleotide 2'-phosphodiesterase / 3'-nucleotidase: LBAT_0948.
* Carbamate <=> Carbamoyl phosphate. ATP + Carbamate <=> ADP + Carbamoyl phosphate (R01395, EC 6.3.5.5). Catalysed by carbamoyl-phosphate synthase large subunit: LBAT_0598, LBAT_0599, LBAT_0893; carbamoyl-phosphate synthase small subunit: LBAT_0597, LBAT_0892.
* Glutaminyl-tRNA <=> L-Glutamyl-tRNA(Gln). Glutaminyl-tRNA + L-Glutamate + Orthophosphate + ADP <=> L-Glutamyl-tRNA(Gln) + L-Glutamine + ATP + H2O (R03905, EC 6.3.5.7). Catalysed by aspartyl-tRNA(Asn)/glutamyl-tRNA(Gln) amidotransferase subunit A: LBAT_1306; aspartyl-tRNA(Asn)/glutamyl-tRNA(Gln) amidotransferase subunit B: LBAT_1305; aspartyl-tRNA(Asn)/glutamyl-tRNA(Gln) amidotransferase subunit C: LBAT_1307.
* L-Glutamyl-tRNA(Gln) <=> L-Glutamate. ATP + L-Glutamate + tRNA(Gln) <=> AMP + Diphosphate + L-Glutamyl-tRNA(Gln) (R03651, EC 6.1.1.24). Catalysed by nondiscriminating glutamyl-tRNA synthetase: LBAT_0415.
* 2',3'-Cyclic CMP <=> 3'-CMP. 2',3'-Cyclic CMP + H2O <=> 3'-CMP (R03929, EC 3.1.4.16). Catalysed by 2',3'-cyclic-nucleotide 2'-phosphodiesterase / 3'-nucleotidase: LBAT_0948.
* 3'-CMP <=> Cytidine. 3'-CMP + H2O <=> Cytidine + Orthophosphate (R02370, EC 3.1.3.6). Catalysed by 2',3'-cyclic-nucleotide 2'-phosphodiesterase / 3'-nucleotidase: LBAT_0948.
* L-Selenocystathionine <=> Selenohomocysteine. L-Selenocystathionine + H2O <=> Selenohomocysteine + Ammonia + Pyruvate (R04941, EC 4.4.1.13). Catalysed by cysteine-S-conjugate beta-lyase: LBAT_1081.
* L-Selenomethionine <=> Selenomethionyl-tRNA(Met). ATP + L-Selenomethionine + tRNA(Met) <=> AMP + Diphosphate + Selenomethionyl-tRNA(Met) (R04773, EC 6.1.1.10). Catalysed by methionyl-tRNA synthetase: LBAT_0246.
* 2',3'-Cyclic GMP <=> Guanosine 3'-phosphate. 2',3'-Cyclic GMP + H2O <=> Guanosine 3'-phosphate (R05135, EC 3.1.4.16). Catalysed by 2',3'-cyclic-nucleotide 2'-phosphodiesterase / 3'-nucleotidase: LBAT_0948.
* Guanosine 3'-phosphate <=> Guanosine. Guanosine 3'-phosphate + H2O <=> Guanosine + Orthophosphate (R02148, EC 3.1.3.6). Catalysed by 2',3'-cyclic-nucleotide 2'-phosphodiesterase / 3'-nucleotidase: LBAT_0948.
* trans-3-Chloroallyl aldehyde <=> trans-3-Chloro-2-propene-1-ol. trans-3-Chloro-2-propene-1-ol + NAD+ <=> trans-3-Chloroallyl aldehyde + NADH + H+ (R05233, EC 1.1.1.1). Catalysed by acetaldehyde dehydrogenase / alcohol dehydrogenase: LBAT_1353.
* cis-3-Chloroallyl aldehyde <=> cis-3-Chloro-2-propene-1-ol. cis-3-Chloro-2-propene-1-ol + NAD+ <=> cis-3-Chloroallyl aldehyde + NADH + H+ (R05234, EC 1.1.1.1). Catalysed by acetaldehyde dehydrogenase / alcohol dehydrogenase: LBAT_1353.
* D-Sorbitol <=> Sorbitol 6-phosphate. Protein N(pi)-phospho-L-histidine + D-Sorbitol <=> Protein histidine + Sorbitol 6-phosphate (R05820, EC 2.7.1.198). Catalysed by glucitol/sorbitol PTS system EIIA component: LBAT_1196.
* N-Acetyl-D-galactosamine <=> N-Acetyl-D-galactosamine 6-phosphate. N-Acetyl-D-galactosamine + Protein N(pi)-phospho-L-histidine <=> N-Acetyl-D-galactosamine 6-phosphate + Protein histidine (R08366, EC 2.7.1.-). Catalysed by N-acetylgalactosamine PTS system EIIA component: LBAT_1483.
* D-Galactosamine <=> D-Galactosamine 6-phosphate. D-Galactosamine + Protein N(pi)-phospho-L-histidine <=> D-Galactosamine 6-phosphate + Protein histidine (R08367, EC 2.7.1.-). Catalysed by N-acetylgalactosamine PTS system EIIA component: LBAT_1483.
* FADH2 <=> FAD. FADH2 + NAD+ <=> FAD + NADH + H+ (R09748, EC 1.5.1.36). Catalysed by flavin reductase (NADH) subunit 1: LBAT_1463; flavin reductase (NADH) subunit 2: LBAT_1462.
* Reduced riboflavin <=> Riboflavin. Reduced riboflavin + NAD+ <=> Riboflavin + NADH + H+ (R09750, EC 1.5.1.36). Catalysed by flavin reductase (NADH) subunit 1: LBAT_1463; flavin reductase (NADH) subunit 2: LBAT_1462.
* scyllo-Inositol <=> 2,4,6/3,5-Pentahydroxycyclohexanone. scyllo-Inositol + NADP+ <=> 2,4,6/3,5-Pentahydroxycyclohexanone + NADPH + H+ (R09954, EC 1.1.1.-). Catalysed by scyllo-inositol 2-dehydrogenase (NADP+): LBAT_0213.
* Propane-1,2-diol <=> Hydroxyacetone. Propane-1,2-diol + NAD+ <=> Hydroxyacetone + NADH + H+ (R10717, EC 1.1.1.6). Catalysed by glycerol dehydrogenase: LBAT_0209.
* Acyl-[acyl-carrier protein] <=> Acyl phosphate. Acyl-[acyl-carrier protein] + Orthophosphate <=> Acyl phosphate + Acyl-carrier protein (R12240, EC 2.3.1.274). Catalysed by phosphate acyltransferase: LBAT_0659.
* Acyl-[acyl-carrier protein] + Malonyl-[acyl-carrier protein] <=> 3-Oxoacyl-[acyl-carrier protein] + CO2 + Acyl-carrier protein (R02768, EC 2.3.1.179). Catalysed by 3-oxoacyl-[acyl-carrier-protein] synthase II: LBAT_0614.

## Other genes on the map
* LBAT_0720: cation-transporting ATPase [K01535; EC 7.1.2.1]
* LBAT_0763: truncated cadmium-/manganese-transporting P-type ATPase [K01535; EC 7.1.2.1]
* LBAT_1061: F0F1 ATP synthase subunit A [K02108]
* LBAT_1059: F0F1 ATP synthase subunit B [K02109]
* LBAT_1060: F0F1 ATP synthase subunit C [K02110]
* LBAT_1057: F0F1 ATP synthase subunit alpha [K02111; EC 7.1.2.2, 7.2.2.1]
* LBAT_1055: F0F1 ATP synthase subunit beta [K02112; EC 7.1.2.2, 7.2.2.1]
* LBAT_1058: F0F1 ATP synthase subunit delta [K02113]
* LBAT_1054: F0F1 ATP synthase subunit epsilon [K02114]
* LBAT_1056: F0F1 ATP synthase subunit gamma [K02115]
* LBAT_1638: glucosamine-6-phosphate deaminase [K02564; EC 3.5.99.6]
* LBAT_0881: penicillin binding protein 1A [K05366; EC 2.4.99.28, 3.4.16.4]
* LBAT_0517: D-alanyl-D-alanine carboxypeptidase [K07258; EC 3.4.16.4]
* LBAT_1025: cell division protein FtsI/penicillin-binding protein [K08724]
* LBAT_0523: penicillin-binding protein [K12555; EC 2.4.99.28, 3.4.16.4]
* LBAT_0569: penicillin-binding protein [K21465]

## Modules complete in this genome
* C10-C20 isoprenoid biosynthesis, bacteria (M00364)
* C1-unit interconversion, prokaryotes (M00140)
* Glycolysis, core module involving three-carbon compounds (M00002)
* Pentose phosphate pathway (Pentose phosphate cycle) (M00004)
* PRPP biosynthesis, ribose-5P => PRPP (M00005)
* Pentose phosphate pathway, oxidative phase, glucose-6P => ribulose-5P (M00006)
* Pentose phosphate pathway, non-oxidative phase, fructose-6P => ribose-5P (M00007)
* Coenzyme A biosynthesis, pantothenate => CoA (M00120)
* F-type ATPase, prokaryotes and chloroplasts (M00157)
* Phosphate acetyltransferase-acetate kinase pathway, acetyl-CoA => acetate (M00579)
* Fatty acid biosynthesis, initiation (M00082)
* Fatty acid biosynthesis, elongation (M00083)
* dTDP-L-Rha biosynthesis, Glc-1P => dTDP-L-Rha (M00793)
* UDP-GlcNAc biosynthesis, prokaryotes, Fru-6P => UDP-GlcNAc (M00909)
* UDP-MurNAc biosynthesis, Fru-6P => UDP-MurNAc (M00995)
